Streptomycin biosynthesis - Stutzerimonas stutzeri DSM 10701
KEGG pathway psj00521
Organism: Stutzerimonas stutzeri DSM 10701 (Prokaryotes > Bacteria > other Gammaproteobacteria > Stutzerimonas)
The steps and any description are KEGG's general ones. This genome's genes are matched to them by orthology.
Class: Metabolism > Biosynthesis of other secondary metabolites

[dTDP-L-Rha biosynthesis, Glc-1P => dTDP-L-Rha (module M00793, complete in this genome)]
(1) D-Glucose 1-phosphate => dTDP-glucose. dTTP + D-Glucose 1-phosphate <=> Diphosphate + dTDP-glucose (R02328, EC 2.7.7.24). Catalysed by glucose-1-phosphate thymidylyltransferase: PSJM300_00560.
(2) dTDP-glucose => dTDP-4-oxo-6-deoxy-D-glucose. dTDP-glucose <=> dTDP-4-oxo-6-deoxy-D-glucose + H2O (R06513, EC 4.2.1.46). Catalysed by dTDP-glucose 4,6-dehydratase: PSJM300_00565.
(3) dTDP-4-oxo-6-deoxy-D-glucose <=> dTDP-4-dehydro-beta-L-rhamnose (R06514, EC 5.1.3.13). Catalysed by dTDP-4-dehydrorhamnose 3,5-epimerase: PSJM300_00555.
(4) dTDP-4-dehydro-beta-L-rhamnose => dTDP-L-rhamnose. dTDP-L-rhamnose + NADP+ <=> dTDP-4-dehydro-beta-L-rhamnose + NADPH + H+ (R02777, EC 1.1.1.133). Catalysed by dTDP-4-dehydrorhamnose reductase: PSJM300_00550, PSJM300_04180, PSJM300_16770.

[Further reactions]
- D-Glucose 1-phosphate <=> D-Glucose 6-phosphate (R08639, EC 5.4.2.2). Catalysed by phosphoglucomutase: PSJM300_10005; phosphomannomutase / phosphoglucomutase: PSJM300_02290.
- 1D-myo-Inositol 3-phosphate => myo-Inositol. 1D-myo-Inositol 3-phosphate + H2O <=> myo-Inositol + Orthophosphate (R01187, EC 3.1.3.25). Catalysed by myo-inositol-1(or 4)-monophosphatase: PSJM300_12825, PSJM300_13735.
- D-Glucose => D-Glucose 6-phosphate. ATP + D-Glucose <=> ADP + D-Glucose 6-phosphate (R00299, EC 2.7.1.2). Catalysed by glucokinase: glk (PSJM300_12150).

[Modules complete in this genome]
- dTDP-L-Rha biosynthesis, Glc-1P => dTDP-L-Rha (M00793)
